Cardiolipin Biosynthesis CL(15:0/18:3(9Z,12Z,15Z)/18:3(9Z,12Z,15Z)/18:3(9Z,12Z,15Z)) (SMP0098140, PW099163)

Organism: Drosophila melanogaster
Category: Metabolite Pathway / Metabolic

Steps
1. NADH + Dihydroxyacetone phosphate + Hydrogen Ion => NAD + Glycerol 3-phosphate; catalyst: Glycerol-3-phosphate dehydrogenase [NAD(+)], cytoplasmic (Gpdh)
2. Pentadecanoyl-CoA + Glycerol 3-phosphate => Coenzyme A + LPA(15:0/0:0); catalyst: BcDNA.GH07066 (mino)
3. alpha-Linolenoyl-CoA + LPA(15:0/0:0) => Coenzyme A + PA(15:0/18:3(9Z,12Z,15Z)); catalyst: 1-acyl-sn-glycerol-3-phosphate acyltransferase (Agpat1)
4. Transport: PA(15:0/18:3(9Z,12Z,15Z)) [Mitochondrial Outer Membrane] => PA(15:0/18:3(9Z,12Z,15Z)) [Mitochondrial Inner Membrane]
5. Cytidine triphosphate + PA(15:0/18:3(9Z,12Z,15Z)) => CDP-DG(15:0/18:3(9Z,12Z,15Z)) + Pyrophosphate; catalyst: Phosphatidate cytidylyltransferase (CdsA-RA); EC 2.7.7.41
6. CDP-DG(15:0/18:3(9Z,12Z,15Z)) + Glycerol 3-phosphate => Cytidine monophosphate + PGP(15:0/18:3(9Z,12Z,15Z)); catalyst: CDP-diacylglycerol--glycerol-3-phosphate 3-phosphatidyltransferase (PL D); EC 2.7.8.5
7. Water + PGP(15:0/18:3(9Z,12Z,15Z)) => PG(15:0/18:3(9Z,12Z,15Z)) + Phosphate; catalyst: Phosphatidylglycerophosphatase and protein-tyrosine phosphatase 1 (PTPMT1)
8. CDP-DG(18:3(9Z,12Z,15Z)/18:3(9Z,12Z,15Z)) + PG(15:0/18:3(9Z,12Z,15Z)) => Cytidine monophosphate + CL(15:0/18:3(9Z,12Z,15Z)/18:3(9Z,12Z,15Z)/18:3(9Z,12Z,15Z)); catalyst: Probable cardiolipin synthase (CMP-forming) (CLS)

Linked pathways
Glycolysis via Dihydroxyacetone phosphate

Proteins
Phosphatidate cytidylyltransferase (CdsA-RA, B6IDT4); BcDNA.GH07066 (mino, Q9Y137); 1-acyl-sn-glycerol-3-phosphate acyltransferase (Agpat1, Q9VYJ4); Glycerol-3-phosphate dehydrogenase [NAD(+)], cytoplasmic (Gpdh, Q9VML0); CDP-diacylglycerol--glycerol-3-phosphate 3-phosphatidyltransferase (PL D, Q9VE36); Phosphatidylglycerophosphatase and protein-tyrosine phosphatase 1 (PTPMT1, Q9VCI6); Probable cardiolipin synthase (CMP-forming) (CLS, Q9VBN4)

Metabolites
CDP-DG(15:0/18:3(9Z,12Z,15Z)); CDP-DG(18:3(9Z,12Z,15Z)/18:3(9Z,12Z,15Z)); CL(15:0/18:3(9Z,12Z,15Z)/18:3(9Z,12Z,15Z)/18:3(9Z,12Z,15Z)); Coenzyme A; Cytidine monophosphate; Cytidine triphosphate; Dihydroxyacetone phosphate; Glycerol 3-phosphate; Hydrogen Ion; LPA(15:0/0:0); NAD; NADH; PA(15:0/18:3(9Z,12Z,15Z)); PG(15:0/18:3(9Z,12Z,15Z)); PGP(15:0/18:3(9Z,12Z,15Z)); Pentadecanoyl-CoA; Phosphate; Pyrophosphate; Water; alpha-Linolenoyl-CoA

Description
Cardiolipin (CL) is an important component of the inner mitochondrial membrane where it constitutes about 20% of the total lipid composition. It is essential for the optimal function of numerous enzymes that are involved in mitochondrial energy metabolism (Wikipedia). Cardiolipin biosynthesis occurs mainly in the mitochondria, but there also exists an alternative synthesis route for CDP-diacylglycerol that takes place in the endoplasmic reticulum. This second route may supplement this pathway. All membrane-localized enzymes are coloured dark green in the image. First, dihydroxyacetone phosphate (or glycerone phosphate) from glycolysis is used by the cytosolic enzyme glycerol-3-phosphate dehydrogenase [NAD(+)] to synthesize sn-glycerol 3-phosphate. Second, the mitochondrial outer membrane enzyme glycerol-3-phosphate acyltransferase esterifies an acyl-group to the sn-1 position of sn-glycerol 3-phosphate to form 1-acyl-sn-glycerol 3-phosphate (lysophosphatidic acid or LPA). Third, the enzyme 1-acyl-sn-glycerol-3-phosphate acyltransferase converts LPA into phosphatidic acid (PA or 1,2-diacyl-sn-glycerol 3-phosphate) by esterifying an acyl-group to the sn-2 position of the glycerol backbone. PA is then transferred to the inner mitochondrial membrane to continue cardiolipin synthesis. Fourth, magnesium-dependent phosphatidate cytidylyltransferase catalyzes the conversion of PA into CDP-diacylglycerol. Fifth, CDP-diacylglycerol--glycerol-3-phosphate 3-phosphatidyltransferase synthesizes phosphatidylglycerophosphate (PGP). Sixth, phosphatidylglycerophosphatase and protein-tyrosine phosphatase dephosphorylates PGP to form phosphatidylglycerol (PG). Last, cardiolipin synthase catalyzes the synthesis of cardiolipin by transferring a phosphatidyl group from a second CDP-diacylglycerol to PG. It requires a divalent metal cation cofactor.

References
PMID 21676256, PMID 22409430, PMID 21985965, PMID 10731132, PMID 12537568, PMID 12537572